M. barkeri iAF692 (zakandrewking/Theseus): Coenzyme M Biosynthesis
Organism: an organism or community that the file does not name
6 reactions and 2 genes.

1. phosphosulfolactate synthase
   H+ + Phosphoenolpyruvate + Sulfite => L-sulfolactyl phosphate  (cytosol)
   Evidence: PMID 11830598, 11153270

2. _2-phosphosulfolactate phosphatase
   H2O + L-sulfolactyl phosphate => Phosphate + L-sulfolactate  (cytosol)
   Genes: Mbar_A0511

3. sulfopyruvate decarboxylase, EC 4.1.1.79
   3-Sulfopyruvate + H+ => 2-sulfoacetaldehyde + CO2  (cytosol)
   Genes: Mbar_A3542
   Evidence: PMID 11830598, 11153270

4. sulfomethyl thiazolidine synthase
   2-sulfoacetaldehyde + L-Cysteine => 2-(sulfomethyl)thiazolidine-4-carboxylic acid + H2O  (cytosol)
   Evidence: PMID 11153270

5. sulfoethylcysteine synthase
   2-(sulfomethyl)thiazolidine-4-carboxylic acid + H+ + NADH => NAD+ + sulfoethylcysteine  (cytosol)
   Evidence: PMID 11153270

6. coenzyme M synthase
   H2O + sulfoethylcysteine => coenzyme m + Ammonium + Pyruvate  (cytosol)
   Evidence: PMID 11153270